One subsystem of AGORA2 Helicobacter pylori SJM180, a genome-scale metabolic model of Helicobacter pylori SJM180, version 2.01: 3 reactions and 3 genes.
Reactions are grouped by the subsystem they have in other AGORA2 strains.

- 6,7-dihydrobiopterin + H+ + NADH -> NAD+ + 5,6,7,8-tetrahydrobiopterin in the cytoplasm. 6, 7-Dihydropteridine Reductase (EC 1.5.1.34), encoded by HPSJM_RS03135 or HPSJM_RS04680.
- GTP + H2O -> 7,8-dihydroneopterin 3-triphosphate(4-) + Formate + H+ in the cytoplasm. GTP Cyclohydrolase I (EC 3.5.4.16), encoded by 765962.4.940_1.peg.
- 6,7-dihydrobiopterin + H+ + NADPH -> NADP+ + 5,6,7,8-tetrahydrobiopterin in the cytoplasm. NADPH:6, 7-Dihydropteridine Oxidoreductase Ec:1.5.1.34, encoded by HPSJM_RS04680 or HPSJM_RS03135.

Genes: HPSJM_RS03135, HPSJM_RS04680, 765962.4.940_1.peg

Subsystem: Tetrahydrobiopterin metabolism